2702.425 (emmamglass/bacterialvaginosis_interactions): Glycine, serine and threonine metabolism
Organism: Gardnerella vaginalis
12 reactions and 12 genes.
The model file names no subsystems; reactions are grouped by the subsystem or pathway that their identifiers have in BiGG, VMH, KEGG or MetaCyc, so a group may be only a fragment of its pathway.
Gene identifiers with a prefix, such as gvg:HMPREF0421_20507, appear to be sequence matches in KEGG and can belong to other species.

reaction | equation | compartment | EC | gene rule | PMID
ATP:L-homoserine O-phosphotransferase | ATP + L-Homoserine => ADP + O-Phospho-L-homoserine + H+ | cytosol | 2.7.1.39 | gvg:HMPREF0421_20507 or gvh:HMPREF9231_1240 | -
O-Phospho-L-homoserine phospho-lyase (adding water) | H2O + O-Phospho-L-homoserine => L-Threonine + Phosphate | cytosol | 4.2.3.1, 4.2.99.2 | gvg:HMPREF0421_20865 | -
Aspartate Kinase | ATP + L-Aspartate <=> 4-Phospho-L-aspartate + ADP | cytosol | 2.7.2.4 | blo:BL0493 or gvg:HMPREF0421_20042 | -
Aspartate-Semialdehyde Dehydrogenase | NADPH + H+ + 4-Phospho-L-aspartate <=> L-Aspartate4-semialdehyde + NADP + Phosphate | cytosol | 1.2.1.11 | kci:CKCE_0405 or gvg:HMPREF0421_20040 | -
Homoserine Dehydrogenase | NAD + L-Homoserine <=> NADH + H+ + L-Aspartate4-semialdehyde | cytosol | 1.1.1.3 | gvg:HMPREF0421_20315 | -
Homoserine Dehydrogenase | NADP + L-Homoserine <=> NADPH + H+ + L-Aspartate4-semialdehyde | cytosol | 1.1.1.3 | gvg:HMPREF0421_20315 | -
L-O-Phosphoserine phosphohydrolase | phosphoserine + H2O => Phosphate + L-Serine | cytosol | 3.1.3.3 | gvh:HMPREF9231_0776 | -
L-Serine Ammonia-Lyase | L-Serine => NH3 + Pyruvate | cytosol | 4.2.1.13, 4.3.1.17, 4.3.1.19 | gvg:HMPREF0421_20456 | -
L-Serine Hydro-Lyase [Adding 1-C-(Indol-3-Yl)Glycerol 3-Phosphate; L-Tryptophan And Glyceraldehyde-3-Phosphate-Forming] | L-Serine + Indoleglycerol phosphate <=> L-Tryptophan + H2O + Glyceraldehyde3-phosphate | cytosol | 4.2.1.20 | - | -
Threonine Aldolase | L-Serine + Tetrahydrofolate <=> H2O + Glycine + 5-10-Methylenetetrahydrofolate | cytosol | 2.1.2.1 | - | -
R09800 | Ectoine + H2O <=> (2S)-2-acetamido-4-aminobutanoate | cytosol | 3.5.4.44 | rsq:Rsph17025_3177 | -
Creatine amidinohydrolase | Creatine + H2O => Urea + Sarcosine | cytosol | 3.5.3.3 | bph:Bphy_6284 | -

Genes: gvg:HMPREF0421_20507, gvh:HMPREF9231_1240, gvg:HMPREF0421_20456, blo:BL0493, gvg:HMPREF0421_20042, gvg:HMPREF0421_20865, kci:CKCE_0405, gvg:HMPREF0421_20040, gvh:HMPREF9231_0776, rsq:Rsph17025_3177, bph:Bphy_6284, gvg:HMPREF0421_20315